De Novo Triacylglycerol Biosynthesis TG(i-19:0/21:0/14:0) (SMP0147330)

Organism: Mus musculus
Category: Metabolite Pathway / Metabolic

Description:
A triglyceride (TG, triacylglycerol, TAG, or triacylglyceride) is an ester derived from glycerol and three fatty acids. Triglycerides are the main constituents of body fat in humans and other animals, as well as vegetable fat. They are also present in the blood to enable the bidirectional transference of adipose fat and blood glucose from the liver, and are a major component of human skin oils. (Wikipedia) De novo biosynthesis of triglycerides is also known as the phosphatidic acid pathway, and it is mainly associated with the liver and adipose tissue. All membrane-localized enzymes are coloured dark green in the image. First, dihydroxyacetone phosphate (or glycerone phosphate) from glycolysis is used by the cytosolic enzyme glycerol-3-phosphate dehydrogenase [NAD(+)] to synthesize sn-glycerol 3-phosphate. Second, the mitochondrial outer membrane enzyme glycerol-3-phosphate acyltransferase esterifies an acyl-group to the sn-1 position of sn-glycerol 3-phosphate to form 1-acyl-sn-glycerol 3-phosphate (lysophosphatidic acid or LPA). The next three steps are localized to the endoplasmic reticulum membrane. The enzyme 1-acyl-sn-glycerol-3-phosphate acyltransferase converts LPA into phosphatidic acid (1,2-diacyl-sn-glycerol 3-phosphate) by esterifying an acyl-group to the sn-2 position of the glycerol backbone. Next, magnesium-dependent phosphatidate phosphatase catalyzes the conversion of phosphatidic acid into diacylglycerol. Last, the enzyme diacylglycerol O-acyltransferase synthesizes triacylglycerol from diacylglycerol and a fatty acyl-CoA.

Proteins:
Glycerol-3-phosphate dehydrogenase [NAD(+)], cytoplasmic (Gpd1, P13707)

Metabolites:
Coenzyme A; DG(i-19:0/21:0/0:0); Dihydroxyacetone phosphate; Glycerol 3-phosphate; Heneicosanoyl-CoA; Hydrogen Ion; Isononadecanoyl-CoA; LysoPA(i-19:0/0:0); NAD; NADH; PA(i-19:0/21:0); Phosphate; Tetradecanoyl-CoA ; TG(i-19:0/21:0/14:0); Water

Reactions among these elements:
1. Dihydroxyacetone phosphate + NADH => Glycerol 3-phosphate + NAD; enzyme: Glycerol-3-phosphate dehydrogenase [NAD(+)], cytoplasmic (Gpd1)
2. Isononadecanoyl-CoA + Glycerol 3-phosphate => Coenzyme A + LysoPA(i-19:0/0:0); enzyme: Glycerol-3-phosphate acyltransferase (Gpam), glycerol-3-phosphate acyltransferase
3. LysoPA(i-19:0/0:0) + Heneicosanoyl-CoA => Coenzyme A + PA(i-19:0/21:0); enzyme: 1-Acyl-sn-glycerol-3-phosphate acyltransferase
4. PA(i-19:0/21:0) + Water => DG(i-19:0/21:0/0:0) + Phosphate; enzyme: Phosphatidate phosphatase
5. DG(i-19:0/21:0/0:0) + Tetradecanoyl-CoA  => TG(i-19:0/21:0/14:0) + Coenzyme A; enzyme: Diacylglycerol O-acyltransferase

References:
PMID 3027100, PMID 3755721, PMID 3015943, PMID 1721057, PMID 16682971, PMID 16141072, PMID 9299423, PMID 14656967, PMID 15367102, PMID 11792863, PMID 11138012, PMID 9789033